GCA_025148125.1 (dienerlab/2026_strain_course): gallate degradation III (anaerobic)
Organism: an organism or community that the file does not name
3 reactions and 2 genes.

1. acetyl-CoA:phosphate acetyltransferase, EC 2.3.1.8
   Phosphate + Acetyl-CoA <=> CoA + Acetylphosphate  (cytosol)
   Genes: CP102267_1_1434
   KEGG R00230; MetaNetX MNXR103319

2. ATP:acetate phosphotransferase, EC 2.7.2.1
   ATP + Acetate <=> ADP + Acetylphosphate  (cytosol)
   Genes: CP102267_1_1435
   KEGG R00315; MetaNetX MNXR95269

3. ATP:propanoate phosphotransferase, EC 2.7.2.15, 2.7.2.1
   ATP + Propionate <=> ADP + Propionyl phosphate  (cytosol)
   Genes: CP102267_1_1435
   KEGG R01353; MetaNetX MNXR106946